Cysteine and methionine metabolism - Shewanella sp. W3-18-1
KEGG pathway shw00270
Organism: Shewanella sp. W3-18-1 (Prokaryotes > Bacteria > other Gammaproteobacteria > Shewanella)
The steps and any description are KEGG's general ones. This genome's genes are matched to them by orthology.
Class: Metabolism > Amino acid metabolism

Cysteine and methionine are sulfur-containing amino acids. Cysteine is synthesized from serine through different pathways in different organism groups. In bacteria and plants, cysteine is converted from serine (via acetylserine) by transfer of hydrogen sulfide. In animals, methionine-derived homocysteine is used as sulfur source and its condensation product with serine (cystathionine) is converted to cysteine. Cysteine is metabolized to pyruvate in multiple routes. Methionine is an essential amino acid, which animals cannot synthesize. In bacteria and plants, methionine is synthesized from aspartate. S-Adenosylmethionine (SAM), synthesized from methionine and ATP, is a methyl group donor in many important transfer reactions including DNA methylation for regulation of gene expression. SAM may also be used to regenerate methionine in the methionine salvage pathway.

## Methionine biosynthesis, aspartate => homoserine => methionine (module M00017, complete in this genome)
1. L-Aspartate => 4-Phospho-L-aspartate. ATP + L-Aspartate <=> ADP + 4-Phospho-L-aspartate (R00480, EC 2.7.2.4). Catalysed by aspartate kinase: Sputw3181_3491, Sputw3181_1268; bifunctional aspartokinase / homoserine dehydrogenase 1: Sputw3181_1277; bifunctional aspartokinase / homoserine dehydrogenase 2: Sputw3181_3553.
2. 4-Phospho-L-aspartate => L-Aspartate 4-semialdehyde. L-Aspartate 4-semialdehyde + Orthophosphate + NADP+ <=> 4-Phospho-L-aspartate + NADPH + H+ (R02291, EC 1.2.1.11). Catalysed by aspartate-semialdehyde dehydrogenase: Sputw3181_1565.
3. L-Aspartate 4-semialdehyde <=> L-Homoserine. L-Homoserine + NAD+ <=> L-Aspartate 4-semialdehyde + NADH + H+ (R01773, EC 1.1.1.3). Catalysed by bifunctional aspartokinase / homoserine dehydrogenase 1: Sputw3181_1277; bifunctional aspartokinase / homoserine dehydrogenase 2: Sputw3181_3553. Alternatively: L-Homoserine + NADP+ <=> L-Aspartate 4-semialdehyde + NADPH + H+ (R01775, EC 1.1.1.3). Catalysed by bifunctional aspartokinase / homoserine dehydrogenase 1: Sputw3181_1277; bifunctional aspartokinase / homoserine dehydrogenase 2: Sputw3181_3553.
4. L-Homoserine <=> O-Succinyl-L-homoserine. Succinyl-CoA + L-Homoserine <=> CoA + O-Succinyl-L-homoserine (R01777, EC 2.3.1.46). Catalysed by homoserine O-succinyltransferase/O-acetyltransferase: Sputw3181_2706.
5. O-Succinyl-L-homoserine => L-Cystathionine. O-Succinyl-L-homoserine + L-Cysteine <=> L-Cystathionine + Succinate (R03260, EC 2.5.1.48). Catalysed by cystathionine gamma-synthase: Sputw3181_3554.
6. From the product of step 3: L-Homoserine => O-Phospho-L-homoserine. ATP + L-Homoserine <=> ADP + O-Phospho-L-homoserine (R01771, EC 2.7.1.39). Catalysed by homoserine kinase: Sputw3181_1278.
7. O-Phospho-L-homoserine => L-Cystathionine. Reaction R13363. No gene is listed for this step.
8. L-Cystathionine => L-Homocysteine. L-Cystathionine + H2O <=> L-Homocysteine + Ammonia + Pyruvate (R01286, EC 4.4.1.13). Catalysed by cysteine-S-conjugate beta-lyase: Sputw3181_2289.
9. L-Homocysteine => L-Methionine. 5-Methyltetrahydrofolate + L-Homocysteine <=> Tetrahydrofolate + L-Methionine (R00946, EC 2.1.1.13). Catalysed by 5-methyltetrahydrofolate--homocysteine methyltransferase: Sputw3181_0982. Alternatively: 5-Methyltetrahydropteroyltri-L-glutamate + L-Homocysteine <=> Tetrahydropteroyltri-L-glutamate + L-Methionine (R04405, EC 2.1.1.14). Catalysed by 5-methyltetrahydropteroyltriglutamate--homocysteine methyltransferase: Sputw3181_1250, Sputw3181_0771.

## Cysteine biosynthesis, serine => cysteine (module M00021, complete in this genome)
1. L-Serine <=> O-Acetyl-L-serine. L-Serine + Acetyl-CoA <=> O-Acetyl-L-serine + CoA (R00586, EC 2.3.1.30). Catalysed by serine O-acetyltransferase: Sputw3181_1860.
2. O-Acetyl-L-serine + Hydrogen sulfide => L-Cysteine. O-Acetyl-L-serine + Hydrogen sulfide <=> L-Cysteine + Acetate (R00897, EC 2.5.1.47). Catalysed by cysteine synthase: Sputw3181_1639.

## Methionine salvage pathway (module M00034, partly present)
1. L-Methionine => S-Adenosyl-L-methionine. Orthophosphate + Diphosphate + S-Adenosyl-L-methionine <=> ATP + L-Methionine + H2O (R00177, EC 2.5.1.6). Catalysed by S-adenosylmethionine synthetase: Sputw3181_3302.
2. S-Adenosyl-L-methionine => S-Adenosylmethioninamine. S-Adenosyl-L-methionine + H+ <=> S-Adenosylmethioninamine + CO2 (R00178, EC 4.1.1.50). Catalysed by S-adenosylmethionine decarboxylase: Sputw3181_2378.
3. S-Adenosylmethioninamine => 5'-Methylthioadenosine. S-Adenosylmethioninamine + Putrescine <=> 5'-Methylthioadenosine + Spermidine (R01920, EC 2.5.1.16). Catalysed by spermidine synthase: Sputw3181_0855.
4. 5'-Methylthioadenosine => 5-Methylthio-D-ribose. 5'-Methylthioadenosine + H2O <=> Adenine + 5-Methylthio-D-ribose (R01401, EC 3.2.2.9). Catalysed by adenosylhomocysteine nucleosidase: Sputw3181_3030.
5. 5-Methylthio-D-ribose => S-Methyl-5-thio-D-ribose 1-phosphate. Reaction R04143. No gene is listed for this step.
- Alternative to steps 4-5: 5'-Methylthioadenosine => S-Methyl-5-thio-D-ribose 1-phosphate. 5'-Methylthioadenosine + Orthophosphate <=> Adenine + S-Methyl-5-thio-D-ribose 1-phosphate (R01402, EC 2.4.2.28). Catalysed by purine-nucleoside/S-methyl-5'-thioadenosine phosphorylase / adenosine deaminase: Sputw3181_3142.
6. S-Methyl-5-thio-D-ribose 1-phosphate => S-Methyl-5-thio-D-ribulose 1-phosphate. Reaction R04420. No gene is listed for this step.
7. S-Methyl-5-thio-D-ribulose 1-phosphate => 2,3-Diketo-5-methylthiopentyl-1-phosphate. Reaction R07392. No gene is listed for this step.
8. 2,3-Diketo-5-methylthiopentyl-1-phosphate => 2-Hydroxy-3-keto-5-methylthiopentenyl-1-phosphate. Reaction R07393. No gene is listed for this step.
9. 2-Hydroxy-3-keto-5-methylthiopentenyl-1-phosphate => 1,2-Dihydroxy-5-(methylthio)pent-1-en-3-one. Reaction R07394. No gene is listed for this step.
- Alternative to steps 8-9: 2,3-Diketo-5-methylthiopentyl-1-phosphate => 1,2-Dihydroxy-5-(methylthio)pent-1-en-3-one. 2,3-Diketo-5-methylthiopentyl-1-phosphate + H2O <=> 1,2-Dihydroxy-5-(methylthio)pent-1-en-3-one + Orthophosphate (R07395, EC 3.1.3.77). Catalysed by enolase-phosphatase E1: Sputw3181_4008.
10. 1,2-Dihydroxy-5-(methylthio)pent-1-en-3-one => 4-Methylthio-2-oxobutanoic acid. Reaction R07364. No gene is listed for this step.
11. 4-Methylthio-2-oxobutanoic acid => L-Methionine. 4-Methylthio-2-oxobutanoic acid + L-Glutamate <=> L-Methionine + 2-Oxoglutarate (R07396, EC 2.6.1.57). Catalysed by aromatic-amino-acid transaminase: Sputw3181_2060.

## Cysteine biosynthesis, methionine => cysteine (module M00609, partly present)
1. L-Methionine => S-Adenosyl-L-methionine. Reaction R00177 (Sputw3181_3302), as in step 1 of module M00034.
2. S-Adenosyl-L-methionine => S-Adenosyl-L-homocysteine. Reaction R10404. No gene is listed for this step.
3. S-Adenosyl-L-homocysteine => S-Ribosyl-L-homocysteine. S-Adenosyl-L-homocysteine + H2O <=> S-Ribosyl-L-homocysteine + Adenine (R00194, EC 3.2.2.9). Catalysed by adenosylhomocysteine nucleosidase: Sputw3181_3030.
4. S-Ribosyl-L-homocysteine => L-Homocysteine. S-Ribosyl-L-homocysteine <=> (S)-4,5-Dihydroxypentane-2,3-dione + L-Homocysteine (R01291, EC 4.4.1.21). Catalysed by S-ribosylhomocysteine lyase: Sputw3181_3238.
5. L-Homocysteine => L-Cystathionine. Reaction R10305. No gene is listed for this step.
6. L-Cystathionine <=> L-Cysteine. Reaction R01001. No gene is listed for this step.

## Further reactions
- S-Adenosyl-L-methionine => S-Adenosyl-L-homocysteine. S-Adenosyl-L-methionine + DNA cytosine <=> S-Adenosyl-L-homocysteine + 5-Methylcytosine in DNA (R04858, EC 2.1.1.37). Catalysed by DNA (cytosine-5)-methyltransferase 1: Sputw3181_2523.
- L-Methionine => Methanethiol. L-Methionine + H2O <=> Methanethiol + Ammonia + 2-Oxobutanoate (R00654, EC 4.4.1.11). Catalysed by methionine-gamma-lyase: Sputw3181_2594, Sputw3181_3444.
- Methanethiol => L-Methionine. O-Acetyl-L-homoserine + Methanethiol <=> L-Methionine + Acetate (R00651, EC 2.5.1.49). Catalysed by O-acetylhomoserine (thiol)-lyase: Sputw3181_3244.
- L-Homoserine => O-Acetyl-L-homoserine. Acetyl-CoA + L-Homoserine <=> CoA + O-Acetyl-L-homoserine (R01776, EC 2.3.1.31). Catalysed by homoserine O-succinyltransferase/O-acetyltransferase: Sputw3181_2706.
- O-Acetyl-L-homoserine => L-Homocysteine. O-Acetyl-L-homoserine + Hydrogen sulfide <=> L-Homocysteine + Acetate (R01287, EC 2.5.1.49). Catalysed by O-acetylhomoserine (thiol)-lyase: Sputw3181_3244.
- O-Acetyl-L-homoserine => L-Homocysteine. O-Acetyl-L-homoserine + Thiosulfate + Thioredoxin + H+ <=> L-Homocysteine + Sulfite + Thioredoxin disulfide + Acetate (R02026). Catalysed by cystathionine gamma-synthase: Sputw3181_3554; O-acetylhomoserine (thiol)-lyase: Sputw3181_3244.
- O-Acetyl-L-homoserine => L-Cystathionine. O-Acetyl-L-homoserine + L-Cysteine <=> L-Cystathionine + Acetate (R03217, EC 2.5.1.48). Catalysed by cystathionine gamma-synthase: Sputw3181_3554.
- O-Succinyl-L-homoserine => 2-Oxobutanoate. O-Succinyl-L-homoserine + H2O <=> 2-Oxobutanoate + Succinate + Ammonia (R00999, EC 2.5.1.48). Catalysed by cystathionine gamma-synthase: Sputw3181_3554.
- 2-Oxobutanoate <=> (S)-2-Aminobutanoate. (S)-2-Aminobutanoate + 2-Oxoglutarate <=> 2-Oxobutanoate + L-Glutamate (R10991, EC 2.6.1.42). Catalysed by branched-chain amino acid aminotransferase: Sputw3181_3790.
- (S)-2-Aminobutanoate => gamma-L-Glutamyl-L-2-aminobutyrate. ATP + L-Glutamate + (S)-2-Aminobutanoate <=> ADP + Orthophosphate + gamma-L-Glutamyl-L-2-aminobutyrate (R10993, EC 6.3.2.2). Catalysed by glutamate---cysteine ligase: Sputw3181_3129.
- gamma-L-Glutamyl-L-2-aminobutyrate => Ophthalmate. ATP + gamma-L-Glutamyl-L-2-aminobutyrate + Glycine <=> ADP + Orthophosphate + Ophthalmate (R10994, EC 6.3.2.3). Catalysed by glutathione synthase: Sputw3181_0781; glutathione synthase: Sputw3181_2944.
- O-Succinyl-L-homoserine => L-Homocysteine. O-Succinyl-L-homoserine + Hydrogen sulfide <=> L-Homocysteine + Succinate (R01288, EC 2.5.1.48). Catalysed by cystathionine gamma-synthase: Sputw3181_3554.
- L-Cysteine <=> Pyruvate. L-Cysteine + H2O <=> Hydrogen sulfide + Pyruvate + Ammonia (R00782, EC 4.4.1.13). Catalysed by cysteine-S-conjugate beta-lyase: Sputw3181_2289.
- 3-Sulfino-L-alanine => 3-Sulfinylpyruvate. 3-Sulfino-L-alanine + 2-Oxoglutarate <=> 3-Sulfinylpyruvate + L-Glutamate (R02619, EC 2.6.1.1). Catalysed by aspartate aminotransferase: Sputw3181_1967.
- Mercaptopyruvate => Pyruvate. Mercaptopyruvate + Thioredoxin <=> Hydrogen sulfide + Pyruvate + Thioredoxin disulfide (R03105, EC 2.8.1.2). Catalysed by thiosulfate/3-mercaptopyruvate sulfurtransferase: Sputw3181_3076.
- L-Cysteine <=> Mercaptopyruvate. L-Cysteine + 2-Oxoglutarate <=> Mercaptopyruvate + Glutamate (R00896, EC 2.6.1.1). Catalysed by aspartate aminotransferase: Sputw3181_1967.
- L-Cysteate <=> 3-Sulfopyruvate. L-Cysteate + 2-Oxoglutarate <=> 3-Sulfopyruvate + L-Glutamate (R02433, EC 2.6.1.1). Catalysed by aspartate aminotransferase: Sputw3181_1967.
- L-Cystine => Thiocysteine. L-Cystine + H2O <=> Pyruvate + Ammonia + Thiocysteine (R02408, EC 4.4.1.13). Catalysed by cysteine-S-conjugate beta-lyase: Sputw3181_2289.
- L-Serine => Dehydroalanine. L-Serine <=> Dehydroalanine + H2O (R00590, EC 4.3.1.17). Catalysed by L-serine dehydratase: Sputw3181_1837.
- O-Phospho-L-serine <=> 3-Phosphonooxypyruvate. O-Phospho-L-serine + 2-Oxoglutarate <=> 3-Phosphonooxypyruvate + L-Glutamate (R04173, EC 2.6.1.52). Catalysed by phosphoserine aminotransferase: Sputw3181_1943.
- 3-Phosphonooxypyruvate <=> 3-Phospho-D-glycerate. 3-Phospho-D-glycerate + NAD+ <=> 3-Phosphonooxypyruvate + NADH + H+ (R01513, EC 1.1.1.95). Catalysed by D-3-phosphoglycerate dehydrogenase / 2-oxoglutarate reductase: Sputw3181_0804.
- O-Phospho-L-serine => L-Cysteine. O-Phospho-L-serine + Hydrogen sulfide <=> L-Cysteine + Orthophosphate (R07274, EC 2.5.1.47). Catalysed by cysteine synthase: Sputw3181_1639.
- O-Acetyl-L-serine => S-Sulfo-L-cysteine. O-Acetyl-L-serine + Thiosulfate <=> S-Sulfo-L-cysteine + Acetate (R03132, EC 2.5.1.144). Catalysed by S-sulfo-L-cysteine synthase (O-acetyl-L-serine-dependent): Sputw3181_3159.
- L-Methionine S-oxide => L-Methionine. L-Methionine + Thioredoxin disulfide + H2O <=> L-Methionine S-oxide + Thioredoxin (R02025, EC 1.8.4.14). Catalysed by L-methionine (R)-S-oxide reductase: Sputw3181_1805.
- (2R)-3-Sulfolactate <=> 3-Sulfopyruvate. (2R)-3-Sulfolactate + NAD+ <=> 3-Sulfopyruvate + NADH + H+ (R07136, EC 1.1.1.37). Catalysed by malate dehydrogenase: Sputw3181_0722.

## Modules complete in this genome
- Cysteine biosynthesis, serine => cysteine (M00021)
- Methionine biosynthesis, aspartate => homoserine => methionine (M00017)
